Cardiolipin Biosynthesis CL(i-13:0/17:0/i-17:0/18:2(9Z,11Z)) (SMP0237307)

Organism: Homo sapiens
Category: Metabolite Pathway / Metabolic

Summary:
Cardiolipin (CL) is an important component of the inner mitochondrial membrane where it constitutes about 20% of the total lipid composition. It is essential for the optimal function of numerous enzymes that are involved in mitochondrial energy metabolism (Wikipedia). Cardiolipin biosynthesis occurs mainly in the mitochondria, but there also exists an alternative synthesis route for CDP-diacylglycerol that takes place in the endoplasmic reticulum. This second route may supplement this pathway. All membrane-localized enzymes are coloured dark green in the image. First, dihydroxyacetone phosphate (or glycerone phosphate) from glycolysis is used by the cytosolic enzyme glycerol-3-phosphate dehydrogenase [NAD(+)] to synthesize sn-glycerol 3-phosphate. Second, the mitochondrial outer membrane enzyme glycerol-3-phosphate acyltransferase esterifies an acyl-group to the sn-1 position of sn-glycerol 3-phosphate to form 1-acyl-sn-glycerol 3-phosphate (lysophosphatidic acid or LPA). Third, the enzyme 1-acyl-sn-glycerol-3-phosphate acyltransferase converts LPA into phosphatidic acid (PA or 1,2-diacyl-sn-glycerol 3-phosphate) by esterifying an acyl-group to the sn-2 position of the glycerol backbone. PA is then transferred to the inner mitochondrial membrane to continue cardiolipin synthesis. Fourth, magnesium-dependent phosphatidate cytidylyltransferase catalyzes the conversion of PA into CDP-diacylglycerol. Fifth, CDP-diacylglycerol--glycerol-3-phosphate 3-phosphatidyltransferase synthesizes phosphatidylglycerophosphate (PGP). Sixth, phosphatidylglycerophosphatase and protein-tyrosine phosphatase dephosphorylates PGP to form phosphatidylglycerol (PG). Last, cardiolipin synthase catalyzes the synthesis of cardiolipin by transferring a phosphatidyl group from a second CDP-diacylglycerol to PG. It requires a divalent metal cation cofactor.

Reactions among these elements:
1. Dihydroxyacetone phosphate + NADH => Glycerol 3-phosphate + NAD; enzyme: Glycerol-3-phosphate dehydrogenase [NAD(+)], cytoplasmic (GPD1)
2. Isotridecanoyl-CoA + Glycerol 3-phosphate => Coenzyme A + LysoPA(i-13:0/0:0); enzyme: Glycerol-3-phosphate acyltransferase (GPAM)

Proteins:
Glycerol-3-phosphate dehydrogenase [NAD(+)], cytoplasmic (GPD1, P21695); 1-Acyl-sn-glycerol-3-phosphate acyltransferase epsilon (AGPAT5, Q9NUQ2); Phosphatidate cytidylyltransferase 2 (CDS2, O95674); CDP-diacylglycerol--glycerol-3-phosphate 3-phosphatidyltransferase, mitochondrial (PGS1, Q32NB8); Phosphatidylglycerophosphatase and protein-tyrosine phosphatase 1 (PTPMT1, Q8WUK0); Cardiolipin synthase (CRLS1, Q9UJA2); Glycerol-3-phosphate acyltransferase

Genes in the diagram:
GPAM

Metabolites:
CDP-DG(i-17:0/18:2(9Z,11Z)); Coenzyme A; Cytidine monophosphate; Cytidine triphosphate; Dihydroxyacetone phosphate; Glycerol 3-phosphate; Heptadecanoyl-CoA; Hydrogen Ion; Isotridecanoyl-CoA; LysoPA(i-13:0/0:0); NAD; NADH; PG(16:0/16:0); Phosphate; Pyrophosphate; Water

References:
PMID 16678169, PMID 21173190, PMID 22409430, PMID 18238778, PMID 16460752, PMID 24549054, PMID 7772607, PMID 14702039, PMID 17974005